A KEGG organism pathway
Organism: Streptococcus pneumoniae P1031 (serotype 1) (Prokaryotes > Bacteria > Bacilli > Streptococcus)
Genes are placed on KEGG's reference pathway by orthology. The organism may not use every step.

Genes:
* recJ (SPP_0626): single-stranded-DNA-specific exonuclease RecJ [K07462; EC 3.1.-.-]
* SPP_1937: single-strand binding protein family [K03111]
* SPP_1563: single-stranded DNA-binding protein (SSB) (Helix-destabilizingprotein) [K03111]
* SPP_2279: DNA replication and repair protein RecF [K03629]
* recO (SPP_0100): DNA repair protein RecO [K03584]
* recR (SPP_1690): recombination protein RecR [K06187]
* recA (SPP_1968): protein RecA [K03553]
* SPP_0095: DNA polymerase I (POL I) [K02335; EC 2.7.7.7]
* ruvA (SPP_0236): holliday junction DNA helicase RuvA [K03550]
* ruvB (SPP_0309): holliday junction DNA helicase RuvB [K03551; EC 5.6.2.4]
* recG (SPP_1713): ATP-dependent DNA helicase RecG [K03655; EC 5.6.2.4]
* SPP_0433: helicase, RecD/TraA family [K03581; EC 3.1.11.5]
* SPP_0903: DNA polymerase III subunit alpha [K02337; EC 2.7.7.7]
* polC (SPP_0323): DNA polymerase III, alpha subunit, Gram-positive type [K03763; EC 2.7.7.7]
* dnaN (SPP_0002): DNA polymerase III, beta subunit [K02338; EC 2.7.7.7]
* SPP_0873: DNA polymerase III subunit gamma/tau [K02343; EC 2.7.7.7]
* holA (SPP_0774): DNA polymerase III, delta subunit [K02340; EC 2.7.7.7]
* SPP_0942: DNA polymerase III subunit delta [K02341; EC 2.7.7.7]
* SPP_0999: DNA polymerase III subunit epsilon [K02342; EC 2.7.7.7]
* SPP_1754: primosomal protein N' (ATP-dependent helicase PriA)(Replication factor Y) [K04066; EC 5.6.2.4]

This pathway is Homologous recombination - Streptococcus pneumoniae P1031 (serotype 1).
KEGG pathway spp03440
Class: Genetic Information Processing > Replication and repair
